Amino acids and related molecules in an organism or community that the file does not name
Subsystem of bin_26_metaspades (gzampieri/coco_paper), a genome-scale metabolic model of an organism or community that the file does not name. It holds 6 reactions and 3 genes.
The model file names no subsystems; reactions are grouped by the subsystem or pathway that their identifiers have in BiGG, VMH, KEGG or MetaCyc, so a group may be only a fragment of its pathway.

reaction | equation | compartment | EC | gene rule | PMID
Acetylornithine deacetylase | N2-Acetyl-L-ornithine + H2O → Acetate + L Ornithine | cytosol | 3.5.1.14, 3.5.1.16 | - | -
Ornithine carbamoyltransferase | Carbamoyl phosphate + L Ornithine ⇌ L-Citrulline + H+ + Phosphate | cytosol | 2.1.3.3 | - | -
Ornithine transacetylase | N2-Acetyl-L-ornithine + L-Glutamate ⇌ N-Acetyl-L-glutamate + L Ornithine | cytosol | 2.3.1.35 | - | -
D alanyl aminopeptidase | D-Alanyl-D-alanine + H2O → 2 D-Alanine | extracellular space | 3.4.13.22 | bin_26_metaspades__4_6 | -
Gamma glutamyltransferase | Reduced glutathione + H2O ⇌ Cys-Gly + L-Glutamate | extracellular space | 3.4.19, 3.4.19.13 | bin_26_metaspades__10_15 | -
Imidazolonepropionase | H2O + 4-Imidazolone-5-propanoate → N-Formimidoyl-L-glutamate | cytosol | 3.5.2, 3.5.2.7 | bin_26_metaspades__4_25 | -

Genes: bin_26_metaspades__4_6, bin_26_metaspades__10_15, bin_26_metaspades__4_25